One subsystem of Path2Models BMID000000140563, a genome-scale metabolic model of Kineococcus radiotolerans (strain ATCC BAA-149 / DSM 14245 / SRS30216): 10 reactions and 11 genes.
The model assigns no subsystems; reactions are grouped by the KEGG pathway of their KEGG reaction, so a group may be only a fragment of its pathway. Arrows are two-way because the pipeline did not curate directions.

- H2O + 4-ammoniobutanal + NAD(+) <=> 2 H(+) + NADH(2-) + 4-aminobutanoate in the intracellular. 4-aminobutanal:NAD+ 1-oxidoreductase (EC 1.2.1.-, 1.2.1.19, 1.2.1.3), encoded by Krad_3272 or MetaCyc_GI4N_1394_MONOMER. KEGG R02549.
- CoA + 3-oxopropanoate + NAD(+) <=> NADH(2-) + CO(2) + acetyl-CoA(4-) in the intracellular. 3-Oxopropanoate:NAD+ oxidoreductase (decarboxylating, CoA-acetylating) (EC 1.2.1.-, 1.2.1.18, 1.2.1.27), encoded by Krad_1095 or MetaCyc_GI4N_1136_MONOMER. KEGG R00705.
- CO(2) + acetyl-CoA(4-) + NADPH <=> CoA + 3-oxopropanoate + NADP(+) in the intracellular. 3-Oxopropanoate:NADP+ oxidoreductase (decarboxylating, CoA-acetylating) (EC 1.2.1.-, 1.2.1.18), encoded by Krad_1095. KEGG R00706.
- 3-oxopropanoate + L-glutamate <=> beta-alanine zwitterion + 2-oxoglutarate in the intracellular. beta-alanine:2-oxoglutarate aminotransferase (EC 2.6.1.19, 2.6.1.55), encoded by Krad_1424 or MetaCyc_GI4N_801_MONOMER. KEGG R00908.
- H(+) + diphosphate(3-) + AMP + (R)-pantothenate <=> beta-alanine zwitterion + ATP + (R)-pantoate in the intracellular. (R)-Pantoate:beta-alanine ligase (AMP-forming) (EC 6.3.2.1), encoded by Krad_0575 or MetaCyc_GI4N_1664_MONOMER. KEGG R02473.
- H2O + 3-ammoniopropanal + NAD(+) <=> 2 H(+) + NADH(2-) + beta-alanine zwitterion in the intracellular. 3-aminopropanal:NAD+ oxidoreductase (EC 1.2.1.-, 1.2.1.19, 1.2.1.3, 1.2.1.5, 1.2.1.8), encoded by Krad_3272. KEGG R00904.
- 3-oxopropanoate + L-alanine zwitterion <=> beta-alanine zwitterion + pyruvate in the intracellular. L-Alanine:3-oxopropanoate aminotransferase (EC 2.6.1.18), encoded by Krad_1424. KEGG R00907.
- 2 H(+) + H2O + N-carbamoyl-beta-alaninate <=> CO(2) + beta-alanine zwitterion + NH4(+) in the intracellular. N-Carbamoyl-beta-alanine amidohydrolase (EC 3.5.1.6), encoded by MetaCyc_GI4N_2504_MONOMER. KEGG R00905.
- H(+) + uracil + NADPH <=> NADP(+) + 5,6-dihydrouracil in the intracellular. 5,6-Dihydrouracil:NADP+ oxidoreductase (EC 1.3.1.1, 1.3.1.2), no gene assigned. KEGG R00978.
- H2O + 5,6-dihydrouracil <=> H(+) + N-carbamoyl-beta-alaninate in the intracellular. 5,6-Dihydrouracil amidohydrolase (EC 3.5.2.2), encoded by Krad_4267 or MetaCyc_GI4N_2503_MONOMER. KEGG R02269.

Genes: Krad_4267, MetaCyc_GI4N_2503_MONOMER, Krad_3272, MetaCyc_GI4N_1394_MONOMER, Krad_1095, MetaCyc_GI4N_1136_MONOMER, Krad_1424, MetaCyc_GI4N_801_MONOMER, Krad_0575, MetaCyc_GI4N_1664_MONOMER, MetaCyc_GI4N_2504_MONOMER

Subsystem: beta-Alanine metabolism